A KEGG organism pathway
Organism: Virgibacillus sp. SK37 (Prokaryotes > Bacteria > Bacilli > Virgibacillus)
The steps and any description are KEGG's general ones. This genome's genes are matched to them by orthology.

## Reactions
  L-Aspartate => 4-Phospho-L-aspartate. ATP + L-Aspartate <=> ADP + 4-Phospho-L-aspartate (R00480, EC 2.7.2.4). Catalysed by aspartate kinase: X953_10400, X953_11640.
  Pyruvate + L-Aspartate 4-semialdehyde => (2S,4S)-4-Hydroxy-2,3,4,5-tetrahydrodipicolinate. L-Aspartate 4-semialdehyde + Pyruvate <=> (2S,4S)-4-Hydroxy-2,3,4,5-tetrahydrodipicolinate + H2O (R10147, EC 4.3.3.7). Catalysed by 4-hydroxy-tetrahydrodipicolinate synthase: X953_15935, X953_19095, X953_11635.
  (2S,4S)-4-Hydroxy-2,3,4,5-tetrahydrodipicolinate => 2,3,4,5-Tetrahydrodipicolinate. 2,3,4,5-Tetrahydrodipicolinate + NAD+ + H2O <=> (2S,4S)-4-Hydroxy-2,3,4,5-tetrahydrodipicolinate + NADH + H+ (R04198, EC 1.17.1.8). Catalysed by 4-hydroxy-tetrahydrodipicolinate reductase: X953_10965.
  (2S,4S)-4-Hydroxy-2,3,4,5-tetrahydrodipicolinate => 2,3,4,5-Tetrahydrodipicolinate. 2,3,4,5-Tetrahydrodipicolinate + NADP+ + H2O <=> (2S,4S)-4-Hydroxy-2,3,4,5-tetrahydrodipicolinate + NADPH + H+ (R04199, EC 1.17.1.8). Catalysed by 4-hydroxy-tetrahydrodipicolinate reductase: X953_10965.

## Other genes on the map
  X953_11645: aspartate-semialdehyde dehydrogenase [K00133; EC 1.2.1.11]

This pathway is Monobactam biosynthesis - Virgibacillus sp. SK37.
KEGG pathway vir00261
Class: Metabolism > Biosynthesis of other secondary metabolites

Monobactams are beta-lactam antibiotics containing a monocyclic beta-lactam nucleus, which is structurally different from penicillin and cephalosporin core structures with another fused ring. This diagram shows biosynthesis of nocardicin A, a naturally occurring monobactam, via the pentapeptide formed by condensation of L-4-hydroxyphenylglycine (L-pHPG), L-arginine and L-serine. Other naturally occurring monobactams are also shown but the biosynthetic pathway is not yet fully characterized. Sulfazecin and other 3-aminomonobactamic acid derivatives are derived from serine or threonine, and tabtoxinine-beta-lactam is a phytotoxin. Aztreonam, a synthetic monobactam originally isolated as SQ 26,180 from Chromobacterium violaceum, is the first clinically used monobactam.
